Homologous recombination - Streptomyces sp. CCM_MD2014
KEGG pathway strd03440
Organism: Streptomyces sp. CCM_MD2014 (Prokaryotes > Bacteria > Actinomycetota > Streptomyces)
Projected from a reference pathway through KEGG orthologs, so not all of it need apply to this organism.
Class: Genetic Information Processing > Replication and repair

[Genes]
NI25_19345: single-stranded DNA-binding protein [K03111]
NI25_25585: single-stranded DNA-binding protein [K03111]
NI25_19190: recombinase RecF [K03629]
NI25_26485: DNA recombination protein RecO [K03584]
NI25_17740: recombinase RecR [K06187]
NI25_10375: recombinase RecA [K03553]
NI25_29155: DNA polymerase I [K02335; EC 2.7.7.7]
NI25_31620: ATP-dependent DNA helicase RuvA [K03550]
NI25_31625: ATP-dependent DNA helicase RuvB [K03551; EC 5.6.2.4]
NI25_31615: Holliday junction resolvase [K01159; EC 3.1.21.10]
NI25_11360: ATP-dependent DNA helicase RecG [K03655; EC 5.6.2.4]
NI25_25260: helicase [K03581; EC 3.1.11.5]
NI25_28855: DNA polymerase III subunit alpha [K02337; EC 2.7.7.7]
NI25_19200: DNA polymerase III subunit beta [K02338; EC 2.7.7.7]
NI25_20045: DNA polymerase III subunit gamma/tau [K02343; EC 2.7.7.7]
NI25_26240: hypothetical protein [K02340; EC 2.7.7.7]
NI25_17315: DNA polymerase III subunit delta' [K02341; EC 2.7.7.7]
NI25_31545: DNA polymerase III subunit epsilon [K02342; EC 2.7.7.7]
NI25_08945: DNA polymerase III subunit epsilon [K02342; EC 2.7.7.7]
NI25_20280: DNA polymerase III subunit epsilon [K02342; EC 2.7.7.7]
NI25_30070: DNA polymerase III subunit epsilon [K02342; EC 2.7.7.7]
NI25_01395: DNA polymerase III [K02342; EC 2.7.7.7]
NI25_31835: primosome assembly protein PriA [K04066; EC 5.6.2.4]
